GCF_039832195.1 (pascalaldo/bigg_models_data): ATP-driven transport
Organism: an organism or community that the file does not name
13 reactions and 21 genes.
The model file names no subsystems; reactions are grouped by the subsystem or pathway that their identifiers have in BiGG, VMH, KEGG or MetaCyc, so a group may be only a fragment of its pathway.

- L-Arginine [extracellular space] + ATP [cytosol] + H2O [cytosol] → ADP [cytosol] + L-Arginine [cytosol] + H+ [cytosol] + Phosphate [cytosol]. L-arginine transport via ABC system (EC 3.6.3.21), encoded by CLOINNGCF_039832195_06700 or CLOINNGCF_039832195_12585 or CLOINNGCF_039832195_16210 or CLOINNGCF_039832195_16215 or (CLOINNGCF_039832195_11710 and CLOINNGCF_039832195_11715 and CLOINNGCF_039832195_11720).
- L-Asparagine [extracellular space] + ATP [cytosol] + H2O [cytosol] → ADP [cytosol] + L-Asparagine [cytosol] + H+ [cytosol] + Phosphate [cytosol]. L-asparagine transport via ABC system, encoded by CLOINNGCF_039832195_06700 or CLOINNGCF_039832195_12585 or CLOINNGCF_039832195_16210 or CLOINNGCF_039832195_16215.
- ATP [cytosol] + Glycine [extracellular space] + H2O [cytosol] → ADP [cytosol] + Glycine [cytosol] + H+ [cytosol] + Phosphate [cytosol]. Glycine transport via ABC system, encoded by CLOINNGCF_039832195_06700 or CLOINNGCF_039832195_12585 or CLOINNGCF_039832195_16210 or CLOINNGCF_039832195_16215.
- ATP [cytosol] + H2O [cytosol] + L-Lysine [extracellular space] → ADP [cytosol] + H+ [cytosol] + L-Lysine [cytosol] + Phosphate [cytosol]. L-lysine transport via ABC system (EC 3.6.3.21), encoded by CLOINNGCF_039832195_06700 or CLOINNGCF_039832195_12585 or CLOINNGCF_039832195_16210 or CLOINNGCF_039832195_16215.
- ATP [cytosol] + H2O [cytosol] + Sodium [extracellular space] → ADP [cytosol] + H+ [cytosol] + Sodium [cytosol] + Phosphate [cytosol]. NAabc, encoded by CLOINNGCF_039832195_10335 or CLOINNGCF_039832195_11930.
- ATP [cytosol] + H2O [cytosol] + Nitrate [extracellular space] → ADP [cytosol] + H+ [cytosol] + Nitrate [cytosol] + Phosphate [cytosol]. NO3abc, encoded by CLOINNGCF_039832195_11565 or CLOINNGCF_039832195_12770 or (CLOINNGCF_039832195_03145 and CLOINNGCF_039832195_03150 and CLOINNGCF_039832195_03155).
- ATP [cytosol] + H2O [cytosol] + L-Phenylalanine [extracellular space] → ADP [cytosol] + H+ [cytosol] + L-Phenylalanine [cytosol] + Phosphate [cytosol]. PHEabc, encoded by CLOINNGCF_039832195_06700 or CLOINNGCF_039832195_12585 or CLOINNGCF_039832195_16210 or CLOINNGCF_039832195_16215.
- ATP [cytosol] + H2O [cytosol] + Phosphonate [extracellular space] → ADP [cytosol] + H+ [cytosol] + Phosphate [cytosol] + Phosphonate [cytosol]. PPATabc, encoded by CLOINNGCF_039832195_13530 or CLOINNGCF_039832195_13545.
- ATP [cytosol] + H2O [cytosol] + Raffinose [extracellular space] → ADP [cytosol] + H+ [cytosol] + Phosphate [cytosol] + Raffinose [cytosol]. Raffinose transport via ABC system (import), no gene assigned.
- ATP [cytosol] + H2O [cytosol] + L-Serine [extracellular space] → ADP [cytosol] + H+ [cytosol] + Phosphate [cytosol] + L-Serine [cytosol]. L-serine transport via ABC system, encoded by CLOINNGCF_039832195_06700 or CLOINNGCF_039832195_12585 or CLOINNGCF_039832195_16210 or CLOINNGCF_039832195_16215.
- ATP [cytosol] + H2O [cytosol] + L-Threonine [extracellular space] → ADP [cytosol] + H+ [cytosol] + Phosphate [cytosol] + L-Threonine [cytosol]. L-threonine transport via ABC system, encoded by CLOINNGCF_039832195_06700 or CLOINNGCF_039832195_12585 or CLOINNGCF_039832195_16210 or CLOINNGCF_039832195_16215 or (CLOINNGCF_039832195_02765 and CLOINNGCF_039832195_02770 and CLOINNGCF_039832195_02775 and CLOINNGCF_039832195_02780 and CLOINNGCF_039832195_02785).
- ATP [cytosol] + H2O [cytosol] + L-Tryptophan [extracellular space] → ADP [cytosol] + H+ [cytosol] + Phosphate [cytosol] + L-Tryptophan [cytosol]. TRPabc, encoded by CLOINNGCF_039832195_06700 or CLOINNGCF_039832195_12585 or CLOINNGCF_039832195_16210 or CLOINNGCF_039832195_16215.
- ATP [cytosol] + H2O [cytosol] + L-Tyrosine [extracellular space] → ADP [cytosol] + H+ [cytosol] + Phosphate [cytosol] + L-Tyrosine [cytosol]. TYRabc, encoded by CLOINNGCF_039832195_06700 or CLOINNGCF_039832195_12585 or CLOINNGCF_039832195_16210 or CLOINNGCF_039832195_16215.

Genes: CLOINNGCF_039832195_06700, CLOINNGCF_039832195_12585, CLOINNGCF_039832195_16210, CLOINNGCF_039832195_16215, CLOINNGCF_039832195_11710, CLOINNGCF_039832195_11715, CLOINNGCF_039832195_11720, CLOINNGCF_039832195_10335, CLOINNGCF_039832195_11930, CLOINNGCF_039832195_11565, CLOINNGCF_039832195_12770, CLOINNGCF_039832195_03145, CLOINNGCF_039832195_03150, CLOINNGCF_039832195_03155, CLOINNGCF_039832195_13530, CLOINNGCF_039832195_13545, CLOINNGCF_039832195_02765, CLOINNGCF_039832195_02770, CLOINNGCF_039832195_02775, CLOINNGCF_039832195_02780, CLOINNGCF_039832195_02785